One subsystem of AGORA2 Escherichia coli KTE48, a genome-scale metabolic model of Escherichia coli KTE48, version 2.01: 21 reactions and 21 genes.

- Acetyl-CoA + Butanoyl-CoA <=> 3-Oxohexanoyl-CoA + CoA in the cytosol. acetyl-CoA C-acyltransferase (butanoyl-CoA) (r) (EC 2.3.1.16), encoded by (A1S5_RS07170 or WP_000438729.1 or A1S5_RS22030 or WP_000531990.1) or (A1S5_RS22030 or A1S5_RS04895 or A1S5_RS07170 or WP_000656029.1 or WP_001206184.1).
- Acetyl-CoA + Hexanoyl-CoA (n-C6:0CoA) <=> 3-Oxooctanoyl-CoA + CoA in the cytosol. acetyl-CoA C-acyltransferase (hexanoyl-CoA) (r) (EC 2.3.1.16), encoded by WP_000438729.1 or A1S5_RS22030 or WP_000531990.1 or A1S5_RS07170.
- Acetyl-CoA + Octanoyl-CoA (n-C8:0CoA) <=> 3-Oxodecanoyl-CoA + CoA in the cytosol. acetyl-CoA C-acyltransferase (octanoyl-CoA) (r) (EC 2.3.1.16), encoded by WP_000438729.1 or A1S5_RS22030 or WP_000531990.1 or A1S5_RS07170.
- Acetyl-CoA + Decanoyl-CoA (n-C10:0CoA) <=> 3-Oxododecanoyl-CoA + CoA in the cytosol. acetyl-CoA C-acyltransferase (decanoyl-CoA) (r) (EC 2.3.1.16), encoded by A1S5_RS07170 or WP_000438729.1 or A1S5_RS22030 or WP_000531990.1.
- Acetyl-CoA + Dodecanoyl-CoA (n-C12:0CoA) <=> 3-Oxotetradecanoyl-CoA + CoA in the cytosol. acetyl-CoA C-acyltransferase (dodecanoyl-CoA) (r) (EC 2.3.1.16), encoded by WP_000531990.1 or WP_000438729.1 or A1S5_RS22030 or A1S5_RS07170.
- Acetyl-CoA + Tetradecanoyl-CoA (n-C14:0CoA) <=> 3-oxopalmitoyl-CoA(4-) + CoA in the cytosol. acetyl-CoA C-acyltransferase (tetradecanoyl-CoA) (r) (EC 2.3.1.16), encoded by A1S5_RS07170 or WP_000438729.1 or A1S5_RS22030 or WP_000531990.1.
- H2O + O-Acylcarnitine <=> R total + L-Carnitine + H+ in the cytosol. O-Acylcarnitine acylhydrolase, encoded by A1S5_RS15225 or WP_000815435.1.
- L-Carnitine + crotonobetainyl-CoA <=> L-Carnitinyl-CoA + crotonobetaine in the cytosol. crotonobetainyl-CoA: carnitine CoA transferase (EC 2.8.3.21), encoded by A1S5_RS18975.
- gamma-butyrobetainyl-CoA + NAD+ <=> crotonobetainyl-CoA + H+ + NADH in the cytosol. Butyrobetainyl-CoA conversion to crotonobetainyl-CoA, no gene assigned.
- cis,cis-11,14-eicosadienoyl-CoA + H2O => CoA + Cis,Cis-11,14-Eicosadienoic Acid + H+ in the cytosol. Acylcoa Hydrolase, Cis, Cis-11, 14-Eicosadienoyl Coenzyme A, encoded by A1S5_RS17370 or A1S5_RS08035.
- (13Z,16Z)-Docosadi-13,16-enoyl-CoA + H2O <=> CoA + 13,16-Docosadienoic acid + 2 H+ in the cytosol. (13Z,16Z)-Docosadi-13,16-enoyl-CoA hydrolase, encoded by A1S5_RS17370 or A1S5_RS08035.
- H2O + Octanoyl-ACP (n-C8:0ACP) => acyl carrier protein + H+ + octanoate (n-C8:0) in the cytosol. fatty-acyl-ACP hydrolase (EC 3.1.2.21), encoded by A1S5_RS17370 or A1S5_RS08035.
- acyl carrier protein + Acetyl-CoA <=> Acetyl-ACP + CoA in the cytosol. Acetyl Coenzyme A Acp Transacylase (EC 2.3.1.38), encoded by A1S5_RS13395 and A1S5_RS13415.
- Decanoyl-ACP (n-C10:0ACP) + H2O <=> acyl carrier protein + caprate + H+ in the cytosol. fatty-acyl-ACP hydrolase, encoded by A1S5_RS17370 or A1S5_RS08035.
- acyl carrier protein + Malonyl-CoA <=> CoA + Malonyl-[acyl-carrier protein] in the cytosol. Malonyl Coenzyme A-Acp Transacylase (EC 2.3.1.85), encoded by A1S5_RS13410.
- (S)-3-Hydroxyacyl-CoA + NAD+ <=> 3-Oxoacyl-CoA + H+ + NADH in the cytosol. (3S)-3-Hydroxyacyl-CoA:NAD+ oxidoreductase, encoded by A1S5_RS22025 or A1S5_RS07175.
- clupanodonyl CoA + H2O => clupanodonic acid + CoA + H+ in the cytosol. Palmitoyl Coenzyme A Hydrolase (EC 3.1.2.2), encoded by A1S5_RS17370 or A1S5_RS08035.
- 11Z,14Z,17Z-Eicosatrienoyl Coenzyme A + H2O => 11,14,17-Eicosatrienoic acid + CoA + H+ in the cytosol. Palmitoyl Coenzyme A Hydrolase (EC 3.1.2.2), encoded by A1S5_RS17370 or A1S5_RS08035.
- adrenyl coenzyme A + H2O => adrenic acid + CoA + H+ in the cytosol. Palmitoyl Coenzyme A Hydrolase (EC 3.1.2.2), encoded by A1S5_RS17370 or A1S5_RS08035.
- O2 + Palmitoyl-CoA (n-C16:0CoA) + All-trans-Retinol => Retinyl Palmitate + CoA + H2O in the cytosol. Palmitoyl-CoA:retinol O-acyltransferase, encoded by WP_001585916.1 or WP_000086722.1 or A1S5_RS07395.
- H2O + leukotriene C4(2-) <=> L-glutamate + Leukotriene D4 in the cytosol. (5-Glutamyl)-Peptide:Amino-Acid 5-Glutamyltransferase Arachidonic Acid Metabolism (EC 3.4.19.14), encoded by WP_000513775.1.

Subsystem: Fatty acid oxidation